AGORA 1.03 Eikenella corrodens ATCC 23834: Ubiquinone and other terpenoid-quinone biosynthesis
Organism: Eikenella corrodens ATCC 23834
21 reactions and 10 genes.

- chorismate -> 4-hydroxybenzoate + pyruvate in the cytosol. Chorismate pyruvate lyase (EC 4.1.3.40), encoded by 546274.4.peg.368.
- 4-hydroxybenzoate + all-trans-Octaprenyl diphosphate -> 3-Octaprenyl-4-hydroxybenzoate + Diphosphate in the cytosol. Hydroxybenzoate octaprenyltransferase (EC 2.5.1.39), encoded by 546274.4.peg.369.
- 3-Octaprenyl-4-hydroxybenzoate + H+ -> 2-Octaprenylphenol + CO2 in the cytosol. Octaprenyl-hydroxybenzoate decarboxylase (EC 4.1.1.98), encoded by g.2194.peg.28 or (g.2194.peg.1853 or g.2194.peg.985).
- 2-Octaprenylphenol + H+ + NADPH + O2 -> 2-Octaprenyl-6-hydroxyphenol + H2O + NADP+ in the cytosol. R04987, encoded by g.2194.peg.1186.
- 2-Octaprenyl-6-hydroxyphenol + S-Adenosyl-L-methionine -> 2-Octaprenyl-6-methoxyphenol + S-Adenosyl-L-homocysteine + H+ in the cytosol. 2-octaprenyl-6-hydroxyphenol methylase (EC 2.1.1.222), encoded by 546274.4.peg.2035.
- 2-Octaprenyl-6-methoxyphenol + 2 ATP + 3 H2O + NAD+ -> 2-Octaprenyl-6-methoxy-1,4-benzoquinol + 2 ADP + 3 H+ + NADH + 2 phosphate in the cytosol. 2-octaprenyl-6-methoxyphenol hydroxylase (anaerobic), no gene assigned.
- 2-Octaprenyl-6-methoxy-1,4-benzoquinol + S-Adenosyl-L-methionine -> 2-Octaprenyl-3-methyl-6-methoxy- 1,4-benzoquinol + S-Adenosyl-L-homocysteine + H+ in the cytosol. 2-Octaprenyl-6-methoxy-benzoquinol methylase (EC 2.1.1.201), encoded by 546274.4.peg.1091.
- 2-Octaprenyl-3-methyl-6-methoxy- 1,4-benzoquinol + 2 ATP + 3 H2O + NAD+ -> 2-Octaprenyl-3-methyl-5-hydroxy-6-methoxy-1,4-benzoquinol + 2 ADP + 3 H+ + NADH + 2 phosphate in the cytosol. 2-Octaprenyl-3-methyl-6-methoxy-1,4-benzoquinol hydroxylase (anaerobic), no gene assigned.
- 2-Octaprenyl-3-methyl-5-hydroxy-6-methoxy-1,4-benzoquinol + S-Adenosyl-L-methionine -> S-Adenosyl-L-homocysteine + H+ + Ubiquinol-8 in the cytosol. 3-Dimethylubiquinonol 3-methyltransferase (EC 2.1.1.64), encoded by 546274.4.peg.2035.
- S-Adenosyl-L-homocysteine + H+ + Menaquinone 7 -> 2-Demethylmenaquinone 7 + S-Adenosyl-L-methionine in the cytosol. S-adenosylmethione:2-demthylmenaquinone methyltransferase (menaquinone 7), reversed, encoded by unknown gene.
- 2-Demethylmenaquinone 7 + CO2 + NADH + Diphosphate -> 1,4-Dihydroxy-2-naphthoate + all-trans-Heptaprenyl diphosphate + NAD+ in the cytosol. 1,4-dihydroxy-2-naphthoate polyprenyltransferase, encoded by unknown gene.
- 1,4-Dihydroxy-2-naphthoate + all-trans-Octaprenyl diphosphate -> 2-Demethylmenaquinone 8 + CO2 + H+ + Diphosphate in the cytosol. 1,4-dihydroxy-2-naphthoate octaprenyltransferase, encoded by 546274.4.peg.1138.
- 1,4-Dihydroxy-2-naphthoate + H+ + all-trans-Octaprenyl diphosphate -> 2-Demethylmenaquinol 8 + CO2 + Diphosphate in the cytosol. 1,4-dihydroxy-2-naphthoate octaprenyltransferase (EC 2.5.1.74), encoded by unknown gene.
- 2-Demethylmenaquinol 8 + S-Adenosyl-L-methionine -> S-Adenosyl-L-homocysteine + H+ + Menaquinol 8 in the cytosol. S-adenosylmethione:2-demthylmenaquinole methyltransferase (menaquinone 8) (EC 2.1.1.163), encoded by 546274.4.peg.1091.
- S-Adenosyl-L-methionine + 2-Octaprenyl-3-methyl-5-hydroxy-6-methoxy-1,4-benzoquinone <-> S-Adenosyl-L-homocysteine + Ubiquinone-8 in the cytosol. 3-demethylubiquinone-9 3-o-methyltransferase, encoded by g.2194.peg.1762.
- 2-Octaprenylphenol + 2 ATP + 3 H2O + NAD+ -> 2-Octaprenyl-6-hydroxyphenol + 2 ADP + 3 H+ + NADH + 2 phosphate in the cytosol. 2-Octaprenylphenol hydroxylase (anaerobic), no gene assigned.
- 2-Oxoglutarate + H+ + Isochorismate <-> 2-Succinyl-6-hydroxy-2,4-cyclohexadiene-1-carboxylate + CO2 + pyruvate in the cytosol. 2 succinyl 6 hydroxy 2 4 cyclohexadiene 1 carboxylate synthase, no gene assigned.
- 2-Succinyl-6-hydroxy-2,4-cyclohexadiene-1-carboxylate -> H2O + o-Succinylbenzoate in the cytosol. O-succinylbenzoate-CoA synthase (EC 4.2.1.113), no gene assigned.
- ATP + CoA + o-Succinylbenzoate -> AMP + Diphosphate + O-Succinylbenzoyl-CoA in the cytosol. o-succinylbenzoate-CoA ligase (EC 6.2.1.26), no gene assigned.
- O-Succinylbenzoyl-CoA -> CoA + 1,4-Dihydroxy-2-naphthoate in the cytosol. naphthoate synthase (EC 4.1.3.36), no gene assigned.
- chorismate <-> Isochorismate in the cytosol. isochorismate synthase (EC 5.4.4.2), no gene assigned.

Genes: 546274.4.peg.1091, 546274.4.peg.368, 546274.4.peg.1138, 546274.4.peg.2035, g.2194.peg.1762, 546274.4.peg.369, g.2194.peg.1186, g.2194.peg.28, g.2194.peg.1853, g.2194.peg.985